SRR9274671.asm1 (Gibbons-Lab/2021_microbiome_course_data): Starch and sucrose metabolism
Organism: an organism or community that the file does not name
13 reactions and 11 genes.
The model file names no subsystems; reactions are grouped by the subsystem or pathway that their identifiers have in BiGG, VMH, KEGG or MetaCyc, so a group may be only a fragment of its pathway.

- Cellobiose + H2O <=> 2 D-Glucose in the cytosol. Beta-glucosidase (EC 3.2.1.21, 3.2.1.74), encoded by k141_15_77 or k141_15_88.
- H2O + Maltose 6'-phosphate <=> D-Glucose 6-phosphate + D-Glucose in the cytosol. Maltose 6  phosphate glucosidase (EC 3.2.1.122), no gene assigned.
- H2O + Sucrose 6-phosphate => Beta-D-fructose + D-Glucose 6-phosphate in the cytosol. FFSD_2, encoded by k141_64_70.
- 4 ADPglucose => 4 ADP + Glycogen 4 units linear glucan + 4 H+ in the cytosol. Glycogen synthase  ADPGlc   4 units, no gene assigned.
- Glycogen 4 units linear glucan => Branching glycogen 4 units in the cytosol. 1 4 alpha glucan branching enzyme  glyg4n   bglyg4n, encoded by k141_44_43.
- Branching glycogen 4 units + 4 Phosphate => 4 D-Glucose 1-phosphate in the cytosol. Glycogen phosphorylase  4 units, encoded by k141_32_152.
- Branching glycogen 4 units => Glycogen 4 units linear glucan in the cytosol. Glycogen debranching enzyme  bglyg4n   glyg4n, encoded by k141_44_25.
- Glycogen 4 units linear glucan + 4 Phosphate => 4 D-Glucose 1-phosphate in the cytosol. Glycogen phosphorylase  4 units, encoded by k141_32_152.
- Branching glycogen 4 units + H2O => Maltotetraose in the cytosol. Isoamylase, encoded by k141_44_25.
- ATP + Maltose <=> ADP + H+ + Alpha-maltose 1-phosphate in the cytosol. RXN-12960, encoded by k141_32_91.
- 2 Alpha-maltose 1-phosphate => Glycogen 4 units linear glucan + 2 Phosphate in the cytosol. Maltosyltransferase  4 units specific, encoded by k141_18_35.
- H2O + Maltose => 2 D-Glucose in the cytosol. Alpha glucosidase (EC 3.2.1.20), encoded by k141_32_91 or k141_35_163 or k141_64_23.
- Maltose + Phosphate => H2O + Maltose 6'-phosphate in the cytosol. MNXR86162, encoded by k141_32_119.

Genes: k141_15_77, k141_15_88, k141_64_70, k141_44_43, k141_32_152, k141_44_25, k141_32_91, k141_35_163, k141_64_23, k141_18_35, k141_32_119